Lipoic acid metabolism in Mycoplasma mycoides subsp. mycoides SC (strain PG1)
Subsystem of Path2Models BMID000000140982, a genome-scale metabolic model of Mycoplasma mycoides subsp. mycoides SC (strain PG1). It holds 2 reactions and 2 genes.
The model assigns no subsystems; reactions are grouped by the KEGG pathway of their KEGG reaction, so a group may be only a fragment of its pathway. Arrows are two-way because the pipeline did not curate directions.

1. R07771, EC 2.7.7.63
   AMP + a [lipoyl-carrier protein] N6-lipoyl-L-lysine ⇌ lipoyl-AMP(1-) + apoprotein  (intracellular)
   Genes: MSC_0264 or MSC_0527

2. ATP:lipoate adenylyltransferase, EC 2.7.7.63
   H(+) + lipoate + ATP ⇌ diphosphate(3-) + lipoyl-AMP(1-)  (intracellular)
   Genes: MSC_0264 or MSC_0527

Genes: MSC_0264, MSC_0527